aa_id (SysBioChalmers/nomenclature-toolbox): Reactions with no subsystem (part 1 of 3)
Organism: an organism or community that the file does not name
356 reactions and 185 genes.

1. Lysophospholipase L2 (2-acylglycerophosphoglycerol, n-C18:1), EC 3.1.1.5
   H2O + 2-Acyl-sn-glycero-3-phosphoglycerol octadec-11-enoyl <=> H+ + octadecenoate + Glycerophosphoglycerol  (cytosol)
   Genes: kb|g.84.peg.1815

2. Lysophospholipase L1 (2-acylglycerophosphoglycerol, n-C16:1) (periplasm), EC 3.1.1.5
   H2O + 1-Acyl-sn-glycero-3-phosphoglycerol hexadec-9-enoyl <=> H+ + Glycerophosphoglycerol + hexadecenoate  (cytosol)
   Genes: kb|g.84.peg.1815

3. Lysophospholipase L1 (2-acylglycerophosphoglycerol, n-C18:1) (periplasm), EC 3.1.1.5
   H2O + 1-Acyl-sn-glycero-3-phosphoglycerol octadec-11-enoyl <=> H+ + octadecenoate + Glycerophosphoglycerol  (cytosol)
   Genes: kb|g.84.peg.1815

4. Lysophospholipase L1 (2-acylglycerophosphoglycerol, n-C14:1) (periplasm), EC 3.1.1.5
   H2O + 1-Acyl-sn-glycero-3-phosphoglycerol tetradec-7-enoyl <=> H+ + Glycerophosphoglycerol + tetradecenoate  (cytosol)
   Genes: kb|g.84.peg.1815

5. Glycerophosphodiester phosphodiesterase (Glycerophosphoglycerol), EC 3.1.4.46
   H2O + Glycerophosphoglycerol <=> Glycerol-3-phosphate + Glycerol  (cytosol)
   Genes: kb|g.84.peg.1028 or kb|g.84.peg.2056

6. Lysophospholipase L1 (2-acylglycerophosphotidate, n-C16:1) (periplasm), EC 3.1.1.5
   H2O + 1-hexadec-9-enoyl-sn-glycerol 3-phosphate <=> H+ + hexadecenoate + Glycerol-3-phosphate  (cytosol)
   Genes: kb|g.84.peg.1815

7. Lysophospholipase L2 (2-acylglycerophosphotidate, n-C18:1), EC 3.1.1.5
   H2O + 2-octadec-11-enoyl-sn-glycerol 3-phosphate <=> H+ + octadecenoate + Glycerol-3-phosphate  (cytosol)
   Genes: kb|g.84.peg.1815

8. isoheptadecanoyl-CDPdiacylglycerol:sn-glycerol-3-phosphate 3-phosphatidyltransferase, EC 2.7.8.5
   Glycerol-3-phosphate + CDP-1,2-diisoheptadecanoylglycerol <=> CMP + Diisoheptadecanoylphosphatidylglycerophosphate  (cytosol)
   Genes: kb|g.84.peg.1428

9. isoheptadecanoyl-Phosphatidylglycerophosphate phosphohydrolase, EC 3.1.3.27
   H2O + Diisoheptadecanoylphosphatidylglycerophosphate => H+ + Phosphate + Diisoheptadecanoylphosphatidylglycerol  (cytosol)
   Genes: unknown gene

10. isoheptadecanoyl-cardiolipin synthase
   2 Diisoheptadecanoylphosphatidylglycerol <=> Glycerol + Isoheptadecanoylcardiolipin (B. subtilis)  (cytosol)
   Genes: kb|g.84.peg.1878 or kb|g.84.peg.749

11. isopentadecanoyl-cardiolipin synthase
   2 Diisopentadecanoylphosphatidylglycerol <=> Isopentadecanoylcardiolipin (B. subtilis) + Glycerol  (cytosol)
   Genes: kb|g.84.peg.1878 or kb|g.84.peg.749

12. palmitoyl-cardiolipin synthase
   2 Phosphatidylglycerol dihexadecanoyl <=> Glycerol + Palmitoylcardiolipin (B. subtilis)  (cytosol)
   Genes: kb|g.84.peg.1878 or kb|g.84.peg.749

13. anteisoheptadecanoyl-cardiolipin synthase
   2 Dianteisoheptadecanoylphosphatidylglycerol <=> Glycerol + Anteisoheptadecanoylcardiolipin (B. subtilis)  (cytosol)
   Genes: kb|g.84.peg.1878 or kb|g.84.peg.749

14. anteisopentadecanoyl-cardiolipin synthase
   2 Dianteisopentadecanoylphosphatidylglycerol <=> Glycerol + Anteisopentadecanoylcardiolipin (B. subtilis)  (cytosol)
   Genes: kb|g.84.peg.1878 or kb|g.84.peg.749

15. myristoyl-cardiolipin synthase
   2 Phosphatidylglycerol ditetradecanoyl <=> Glycerol + Myristoylcardiolipin (B. subtilis)  (cytosol)
   Genes: kb|g.84.peg.1878 or kb|g.84.peg.749

16. isohexadecanoyl-cardiolipin synthase
   2 Diisohexadecanoylphosphatidylglycerol <=> Glycerol + Isohexadecanoylcardiolipin (B. subtilis)  (cytosol)
   Genes: kb|g.84.peg.1878 or kb|g.84.peg.749

17. isotetradecanoyl-cardiolipin synthase
   2 Diisotetradecanoylphosphatidylglycerol <=> Glycerol + Isotetradecanoylcardiolipin (B. subtilis)  (cytosol)
   Genes: kb|g.84.peg.1878 or kb|g.84.peg.749

18. stearoyl-cardiolipin synthase
   2 Phosphatidylglycerol dioctadecanoyl <=> Glycerol + Stearoylcardiolipin (B. subtilis)  (cytosol)
   Genes: kb|g.84.peg.1878 or kb|g.84.peg.749

19. anteisoheptadecanoyl-glycerol-3-phosphate O-acyltransferase, EC 2.3.1.15
   fa12coa + Glycerol-3-phosphate => 1-anteisoheptadecanoyl-sn-glycerol 3-phosphate + CoA  (cytosol)
   Genes: (kb|g.84.peg.1433) and (kb|g.84.peg.1818)

20. anteisoheptadecanoyl-1-acylglycerol-3-phosphate O-acyltransferase, EC 2.3.1.51
   1-anteisoheptadecanoyl-sn-glycerol 3-phosphate + fa12coa => 1,2-dianteisoheptadecanoyl-sn-glycerol 3-phosphate + CoA  (cytosol)
   Genes: kb|g.84.peg.1994

21. anteisoheptadecanoyl-phosphatidate cytidylyltransferase, EC 2.7.7.41
   1,2-dianteisoheptadecanoyl-sn-glycerol 3-phosphate + CTP <=> PPi + CDP-1,2-dianteisoheptadecanoylglycerol  (cytosol)
   Genes: kb|g.84.peg.1109

22. anteisoheptadecanoyl-CDPdiacylglycerol-serine O-phosphatidyltransferase, EC 2.7.8.8
   L-Serine + CDP-1,2-dianteisoheptadecanoylglycerol => H+ + CMP + Dianteisoheptadecanoylphosphatidylserine  (cytosol)
   Genes: kb|g.84.peg.1436

23. anteisoheptadecanoyl-phosphatidylserine decarboxylase, EC 4.1.1.65
   2 H+ + Dianteisoheptadecanoylphosphatidylserine <=> CO2 + Dianteisoheptadecanoylphosphatidylethanolamine  (cytosol)
   Genes: kb|g.84.peg.1967

24. anteisoheptadecanoyl-CDPdiacylglycerol:sn-glycerol-3-phosphate 3-phosphatidyltransferase, EC 2.7.8.5
   Glycerol-3-phosphate + CDP-1,2-dianteisoheptadecanoylglycerol <=> CMP + Dianteisoheptadecanoylphosphatidylglycerophosphate  (cytosol)
   Genes: kb|g.84.peg.1428

25. anteisoheptadecanoyl-Phosphatidylglycerophosphate phosphohydrolase, EC 3.1.3.27
   H2O + Dianteisoheptadecanoylphosphatidylglycerophosphate => H+ + Phosphate + Dianteisoheptadecanoylphosphatidylglycerol  (cytosol)
   Genes: unknown gene

26. anteisoheptadecanoyl-Diacylglycerol kinase, EC 2.7.1.107
   ATP + 1,2-Dianteisoheptadecanoyl-sn-glycerol <=> ADP + 1,2-dianteisoheptadecanoyl-sn-glycerol 3-phosphate  (cytosol)
   Genes: kb|g.84.peg.1359

27. Lysophospholipase L2 (2-acylglycerophosphotidate, n-C18:0), EC 3.1.1.5
   H2O + 2-octadecanoyl-sn-glycerol 3-phosphate <=> H+ + Glycerol-3-phosphate + ocdca  (cytosol)
   Genes: kb|g.84.peg.1815

28. myristoyl-glycerol-3-phosphate O-acyltransferase, EC 2.3.1.15
   Glycerol-3-phosphate + Myristoyl-CoA => CoA + 1-tetradecanoyl-sn-glycerol 3-phosphate  (cytosol)
   Genes: (kb|g.84.peg.1433) and (kb|g.84.peg.1818)

29. myristoyl-1-acylglycerol-3-phosphate O-acyltransferase, EC 2.3.1.51
   1-tetradecanoyl-sn-glycerol 3-phosphate + Myristoyl-CoA => CoA + 1,2-ditetradecanoyl-sn-glycerol 3-phosphate  (cytosol)
   Genes: kb|g.84.peg.1994

30. diacylglycerol kinase (n-C14:0), EC 2.7.1.107
   ATP + 1,2-Diacyl-sn-glycerol ditetradecanoyl <=> ADP + 1,2-ditetradecanoyl-sn-glycerol 3-phosphate  (cytosol)
   Genes: kb|g.84.peg.1359

31. CDP-diacylglycerol synthetase (n-C14:0), EC 2.7.7.41
   CTP + 1,2-ditetradecanoyl-sn-glycerol 3-phosphate <=> PPi + CDP-1,2-ditetradecanoylglycerol  (cytosol)
   Genes: kb|g.84.peg.1109

32. Phosphatidylserine syntase (n-C14:0), EC 2.7.8.8
   L-Serine + CDP-1,2-ditetradecanoylglycerol => H+ + CMP + phosphatidylserine ditetradecanoyl  (cytosol)
   Genes: kb|g.84.peg.1436

33. Phosphatidylserine decarboxylase (n-C14:0), EC 4.1.1.65
   2 H+ + phosphatidylserine ditetradecanoyl <=> CO2 + phosphatidylethanolamine ditetradecanoyl  (cytosol)
   Genes: kb|g.84.peg.1967

34. Phosphatidylglycerol synthase (n-C14:0), EC 2.7.8.5
   Glycerol-3-phosphate + CDP-1,2-ditetradecanoylglycerol <=> CMP + Phosphatidylglycerophosphate ditetradecanoyl  (cytosol)
   Genes: kb|g.84.peg.1428

35. Lysophospholipase L1 (2-acylglycerophosphotidate, n-C14:0) (periplasm), EC 3.1.1.5
   H2O + 1-tetradecanoyl-sn-glycerol 3-phosphate <=> H+ + Glycerol-3-phosphate + Myristic acid  (cytosol)
   Genes: kb|g.84.peg.1815

36. glycerol-3-phosphate acyltransferase (C16:0), EC 2.3.1.15
   Glycerol-3-phosphate + Palmitoyl-ACP => ACP + 1-hexadecanoyl-sn-glycerol 3-phosphate  (cytosol)
   Genes: (kb|g.84.peg.1433) and (kb|g.84.peg.1818)

37. 2-methylpropionyl-CoA:[acyl-carrier-protein] transferase, EC 2.3.1.0
   ACP + Isobutyryl-CoA <=> CoA + isobutyryl-ACP  (cytosol)
   Genes: kb|g.84.peg.1594

38. 2-methylpropionyl-ACP:malonyl-[acyl-carrier-protein] C-acyltransferase (decarboxylating), EC 2.3.1.0
   H+ + isobutyryl-ACP + Malonyl-acyl-carrierprotein- => CO2 + ACP + 4-methyl-3-oxo-pentanoyl-ACP  (cytosol)
   Genes: (kb|g.84.peg.1158 or kb|g.84.peg.1369) and (kb|g.84.peg.1895)

39. 13-methyl-tetra-decanoyl-ACP:[acyl-carrier-protein] transferase, EC 2.3.1.0
   CoA + 13-methyl-tetra-decanoyl-ACP <=> ACP + fa3coa  (cytosol)
   Genes: kb|g.84.peg.1594

40. isopentadecanoyl-1-acylglycerol-3-phosphate O-acyltransferase, EC 2.3.1.51
   fa3coa + 1-isopentadecanoyl-sn-glycerol 3-phosphate => CoA + 1,2-diisopentadecanoyl-sn-glycerol 3-phosphate  (cytosol)
   Genes: kb|g.84.peg.1994

41. isopentadecanoyl-Diacylglycerol kinase, EC 2.7.1.107
   ATP + 1,2-Diisopentadecanoyl-sn-glycerol <=> ADP + 1,2-diisopentadecanoyl-sn-glycerol 3-phosphate  (cytosol)
   Genes: kb|g.84.peg.1359

42. isopentadecanoyl-phosphatidate cytidylyltransferase, EC 2.7.7.41
   CTP + 1,2-diisopentadecanoyl-sn-glycerol 3-phosphate <=> PPi + CDP-1,2-diisopentadecanoylglycerol  (cytosol)
   Genes: kb|g.84.peg.1109

43. isopentadecanoyl-CDPdiacylglycerol-serine O-phosphatidyltransferase, EC 2.7.8.8
   L-Serine + CDP-1,2-diisopentadecanoylglycerol => H+ + CMP + Diisopentadecanoylphosphatidylserine  (cytosol)
   Genes: kb|g.84.peg.1436

44. isopentadecanoyl-phosphatidylserine decarboxylase, EC 4.1.1.65
   2 H+ + Diisopentadecanoylphosphatidylserine <=> CO2 + Diisopentadecanoylphosphatidylethanolamine  (cytosol)
   Genes: kb|g.84.peg.1967

45. isopentadecanoyl-CDPdiacylglycerol:sn-glycerol-3-phosphate 3-phosphatidyltransferase, EC 2.7.8.5
   Glycerol-3-phosphate + CDP-1,2-diisopentadecanoylglycerol <=> CMP + Diisopentadecanoylphosphatidylglycerophosphate  (cytosol)
   Genes: kb|g.84.peg.1428

46. isopentadecanoyl-glycerol-3-phosphate O-acyltransferase, EC 2.3.1.15
   Glycerol-3-phosphate + fa3coa => CoA + 1-isopentadecanoyl-sn-glycerol 3-phosphate  (cytosol)
   Genes: (kb|g.84.peg.1433) and (kb|g.84.peg.1818)

47. 14-methyl-hexa-decanoyl-ACP:[acyl-carrier-protein] transferase, EC 2.3.1.0
   CoA + 14-methyl-hexa-decanoyl-ACP <=> fa12coa + ACP  (cytosol)
   Genes: kb|g.84.peg.1594

48. stearyl-ACP:[acyl-carrier-protein] transferase, EC 2.3.1.3
   CoA + Octodecanoyl-ACP <=> ACP + strcoa  (cytosol)
   Genes: kb|g.84.peg.1594

49. stearoyl-1-acylglycerol-3-phosphate O-acyltransferase, EC 2.3.1.51
   1-octadecanoyl-sn-glycerol 3-phosphate + strcoa => CoA + 1,2-dioctadecanoyl-sn-glycerol 3-phosphate  (cytosol)
   Genes: kb|g.84.peg.1994

50. CDP-diacylglycerol synthetase (n-C18:0), EC 2.7.7.41
   CTP + 1,2-dioctadecanoyl-sn-glycerol 3-phosphate <=> PPi + CDP-1,2-dioctadecanoylglycerol  (cytosol)
   Genes: kb|g.84.peg.1109

51. Phosphatidylserine syntase (n-C18:0), EC 2.7.8.8
   L-Serine + CDP-1,2-dioctadecanoylglycerol => H+ + CMP + phosphatidylserine dioctadecanoyl  (cytosol)
   Genes: kb|g.84.peg.1436

52. Phosphatidylserine decarboxylase (n-C18:0), EC 4.1.1.65
   2 H+ + phosphatidylserine dioctadecanoyl <=> CO2 + phosphatidylethanolamine dioctadecanoyl  (cytosol)
   Genes: kb|g.84.peg.1967

53. Phosphatidylglycerol synthase (n-C18:0), EC 2.7.8.5
   Glycerol-3-phosphate + CDP-1,2-dioctadecanoylglycerol <=> CMP + Phosphatidylglycerophosphate dioctadecanoyl  (cytosol)
   Genes: kb|g.84.peg.1428

54. diacylglycerol kinase (n-C18:0), EC 2.7.1.107
   ATP + 1,2-Diacyl-sn-glycerol dioctadecanoyl <=> ADP + 1,2-dioctadecanoyl-sn-glycerol 3-phosphate  (cytosol)
   Genes: kb|g.84.peg.1359

55. stearoyl-CoA desaturase (n-C18:0CoA -> n-C18:1CoA)
   H+ + NADPH + O2 + strcoa => 2 H2O + NADP + Octadecenoyl-CoA  (cytosol)
   Genes: unknown gene

56. Fatty acid oxidation (double bond on even num. carbon), peroxisomal
   8 CoA + 8 H2O + NADPH + 8 NAD + 8 O2 + Octadecenoyl-CoA => 7 H+ + 9 Acetyl-CoA + NADP + 8 NADH + 8 H2O2  (cytosol)
   Genes: unknown gene

57. Acetyl-CoA:carbon-dioxide ligase (ADP-forming), EC 6.4.1.2
   Acetyl-CoA + Carboxybiotin-carboxyl-carrier protein => Malonyl-CoA + Holo-[carboxylase]  (cytosol)
   Genes: (kb|g.84.peg.1530) and (kb|g.84.peg.1565)

58. biotin-carboxyl-carrier-protein:carbon-dioxide ligase (ADP-forming), EC 6.3.4.14
   ATP + H2CO3 + Holo-[carboxylase] <=> H+ + ADP + Phosphate + Carboxybiotin-carboxyl-carrier protein  (cytosol)
   Genes: (kb|g.84.peg.1263) and (kb|g.84.peg.1390) and (kb|g.84.peg.1998 or kb|g.84.peg.1112)

59. 3-methylbutanoyl-CoA:[acyl-carrier-protein] transferase, EC 2.3.1.0
   ACP + Isovaleryl-CoA <=> CoA + isovaleryl-ACP  (cytosol)
   Genes: kb|g.84.peg.1594

60. 3-methylbutanoyl-ACP:malonyl-[acyl-carrier-protein] C-acyltransferase (decarboxylating), EC 2.3.1.0
   H+ + Malonyl-acyl-carrierprotein- + isovaleryl-ACP => CO2 + ACP + 5-methyl-3-oxo-hexanoyl-ACP  (cytosol)
   Genes: (kb|g.84.peg.1158 or kb|g.84.peg.1369) and (kb|g.84.peg.1895)

61. 14-methyl-pentadecanoyl-ACP:[acyl-carrier-protein] transferase, EC 2.3.1.0
   CoA + 14-methyl-pentadecanoyl-ACP <=> ACP + fa6coa  (cytosol)
   Genes: kb|g.84.peg.1594

62. isohexadecanoyl-1-acylglycerol-3-phosphate O-acyltransferase, EC 2.3.1.51
   1-isohexadecanoyl-sn-glycerol 3-phosphate + fa6coa => CoA + 1,2-diisohexadecanoyl-sn-glycerol 3-phosphate  (cytosol)
   Genes: kb|g.84.peg.1994

63. isohexadecanoyl-phosphatidate cytidylyltransferase, EC 2.7.7.41
   1,2-diisohexadecanoyl-sn-glycerol 3-phosphate + CTP <=> PPi + CDP-1,2-diisohexadecanoylglycerol  (cytosol)
   Genes: kb|g.84.peg.1109

64. isohexadecanoyl-CDPdiacylglycerol:sn-glycerol-3-phosphate 3-phosphatidyltransferase, EC 2.7.8.5
   Glycerol-3-phosphate + CDP-1,2-diisohexadecanoylglycerol <=> CMP + Diisohexadecanoylphosphatidylglycerophosphate  (cytosol)
   Genes: kb|g.84.peg.1428

65. isohexadecanoyl-CDPdiacylglycerol-serine O-phosphatidyltransferase, EC 2.7.8.8
   L-Serine + CDP-1,2-diisohexadecanoylglycerol => H+ + CMP + Diisohexadecanoylphosphatidylserine  (cytosol)
   Genes: kb|g.84.peg.1436

66. isohexadecanoyl-phosphatidylserine decarboxylase, EC 4.1.1.65
   2 H+ + Diisohexadecanoylphosphatidylserine <=> CO2 + Diisohexadecanoylphosphatidylethanolamine  (cytosol)
   Genes: kb|g.84.peg.1967

67. isohexadecanoyl-Diacylglycerol kinase, EC 2.7.1.107
   ATP + 1,2-Diisohexadecanoyl-sn-glycerol <=> ADP + 1,2-diisohexadecanoyl-sn-glycerol 3-phosphate  (cytosol)
   Genes: kb|g.84.peg.1359

68. isohexadecanoyl-glycerol-3-phosphate O-acyltransferase, EC 2.3.1.15
   Glycerol-3-phosphate + fa6coa => CoA + 1-isohexadecanoyl-sn-glycerol 3-phosphate  (cytosol)
   Genes: (kb|g.84.peg.1433) and (kb|g.84.peg.1818)

69. 12-methyl-tridecanoyl-ACP:[acyl-carrier-protein] transferase, EC 2.3.1.0
   CoA + 12-methyl-tridecanoyl-ACP <=> ACP + fa1coa  (cytosol)
   Genes: kb|g.84.peg.1594

70. isotetradecanoyl-glycerol-3-phosphate O-acyltransferase, EC 2.3.1.15
   Glycerol-3-phosphate + fa1coa => CoA + 1-isotetradecanoyl-sn-glycerol 3-phosphate  (cytosol)
   Genes: (kb|g.84.peg.1433) and (kb|g.84.peg.1818)

71. isotetradecanoyl-1-acylglycerol-3-phosphate O-acyltransferase, EC 2.3.1.51
   fa1coa + 1-isotetradecanoyl-sn-glycerol 3-phosphate => CoA + 1,2-diisotetradecanoyl-sn-glycerol 3-phosphate  (cytosol)
   Genes: kb|g.84.peg.1994

72. isotetradecanoyl-Diacylglycerol kinase, EC 2.7.1.107
   ATP + 1,2-Diisotetradecanoyl-sn-glycerol <=> ADP + 1,2-diisotetradecanoyl-sn-glycerol 3-phosphate  (cytosol)
   Genes: kb|g.84.peg.1359

73. isotetradecanoyl-phosphatidate cytidylyltransferase, EC 2.7.7.41
   CTP + 1,2-diisotetradecanoyl-sn-glycerol 3-phosphate <=> PPi + CDP-1,2-diisotetradecanoylglycerol  (cytosol)
   Genes: kb|g.84.peg.1109

74. isotetradecanoyl-CDPdiacylglycerol:sn-glycerol-3-phosphate 3-phosphatidyltransferase, EC 2.7.8.5
   Glycerol-3-phosphate + CDP-1,2-diisotetradecanoylglycerol <=> CMP + Diisotetradecanoylphosphatidylglycerophosphate  (cytosol)
   Genes: kb|g.84.peg.1428

75. isotetradecanoyl-CDPdiacylglycerol-serine O-phosphatidyltransferase, EC 2.7.8.8
   L-Serine + CDP-1,2-diisotetradecanoylglycerol => H+ + CMP + Diisotetradecanoylphosphatidylserine  (cytosol)
   Genes: kb|g.84.peg.1436

76. isotetradecanoyl-phosphatidylserine decarboxylase, EC 4.1.1.65
   2 H+ + Diisotetradecanoylphosphatidylserine <=> CO2 + Diisotetradecanoylphosphatidylethanolamine  (cytosol)
   Genes: kb|g.84.peg.1967

77. 12-methyl-tetra-decanoyl-ACP:[acyl-carrier-protein] transferase, EC 2.3.1.0
   CoA + 12-methyl-tetra-decanoyl-ACP <=> ACP + fa4coa  (cytosol)
   Genes: kb|g.84.peg.1594

78. anteisopentadecanoyl-glycerol-3-phosphate O-acyltransferase, EC 2.3.1.15
   Glycerol-3-phosphate + fa4coa => CoA + 1-anteisopentadecanoyl-sn-glycerol 3-phosphate  (cytosol)
   Genes: (kb|g.84.peg.1433) and (kb|g.84.peg.1818)

79. anteisopentadecanoyl-1-acylglycerol-3-phosphate O-acyltransferase, EC 2.3.1.51
   fa4coa + 1-anteisopentadecanoyl-sn-glycerol 3-phosphate => CoA + 1,2-dianteisopentadecanoyl-sn-glycerol 3-phosphate  (cytosol)
   Genes: kb|g.84.peg.1994

80. anteisopentadecanoyl-Diacylglycerol kinase, EC 2.7.1.107
   ATP + 1,2-Dianteisopentadecanoyl-sn-glycerol <=> ADP + 1,2-dianteisopentadecanoyl-sn-glycerol 3-phosphate  (cytosol)
   Genes: kb|g.84.peg.1359

81. anteisopentadecanoyl-phosphatidate cytidylyltransferase, EC 2.7.7.41
   CTP + 1,2-dianteisopentadecanoyl-sn-glycerol 3-phosphate <=> PPi + CDP-1,2-dianteisopentadecanoylglycerol  (cytosol)
   Genes: kb|g.84.peg.1109

82. anteisopentadecanoyl-CDPdiacylglycerol-serine O-phosphatidyltransferase, EC 2.7.8.8
   L-Serine + CDP-1,2-dianteisopentadecanoylglycerol => H+ + CMP + Dianteisopentadecanoylphosphatidylserine  (cytosol)
   Genes: kb|g.84.peg.1436

83. anteisopentadecanoyl-phosphatidylserine decarboxylase, EC 4.1.1.65
   2 H+ + Dianteisopentadecanoylphosphatidylserine <=> CO2 + Dianteisopentadecanoylphosphatidylethanolamine  (cytosol)
   Genes: kb|g.84.peg.1967

84. anteisopentadecanoyl-CDPdiacylglycerol:sn-glycerol-3-phosphate 3-phosphatidyltransferase, EC 2.7.8.5
   Glycerol-3-phosphate + CDP-1,2-dianteisopentadecanoylglycerol <=> CMP + Dianteisopentadecanoylphosphatidylglycerophosphate  (cytosol)
   Genes: kb|g.84.peg.1428

85. 2-methylbutanoyl-CoA:[acyl-carrier-protein] transferase, EC 2.3.1.0
   ACP + 2-Methylbutyryl-CoA <=> CoA + 2-methylbutyryl-ACP  (cytosol)
   Genes: kb|g.84.peg.1594

86. 4-methyl-3-oxo-hexanoyl-ACP:malonyl-[acyl-carrier-protein] C-acyltransferase (decarboxylating), EC 2.3.1.0
   H+ + Malonyl-acyl-carrierprotein- + 2-methylbutyryl-ACP => CO2 + ACP + 4-methyl-3-oxo-hexanoyl-ACP  (cytosol)
   Genes: (kb|g.84.peg.1158 or kb|g.84.peg.1369) and (kb|g.84.peg.1895)

87. tetradecanoyl-ACP:[acyl-carrier-protein] transferase
   CoA + Myristoyl-ACP <=> ACP + Myristoyl-CoA  (cytosol)
   Genes: kb|g.84.peg.1594

88. 15-methyl-hexa-decanoyl-ACP:[acyl-carrier-protein] transferase, EC 2.3.1.0
   CoA + 15-methyl-hexa-decanoyl-ACP <=> ACP + fa11coa  (cytosol)
   Genes: kb|g.84.peg.1594

89. isoheptadecanoyl-1-acylglycerol-3-phosphate O-acyltransferase, EC 2.3.1.51
   fa11coa + 1-isoheptadecanoyl-sn-glycerol 3-phosphate => CoA + 1,2-diisoheptadecanoyl-sn-glycerol 3-phosphate  (cytosol)
   Genes: kb|g.84.peg.1994

90. isoheptadecanoyl-Diacylglycerol kinase, EC 2.7.1.107
   ATP + 1,2-Diisoheptadecanoyl-sn-glycerol <=> ADP + 1,2-diisoheptadecanoyl-sn-glycerol 3-phosphate  (cytosol)
   Genes: kb|g.84.peg.1359

91. isoheptadecanoyl-phosphatidate cytidylyltransferase, EC 2.7.7.41
   CTP + 1,2-diisoheptadecanoyl-sn-glycerol 3-phosphate <=> PPi + CDP-1,2-diisoheptadecanoylglycerol  (cytosol)
   Genes: kb|g.84.peg.1109

92. isoheptadecanoyl-CDPdiacylglycerol-serine O-phosphatidyltransferase, EC 2.7.8.8
   L-Serine + CDP-1,2-diisoheptadecanoylglycerol => H+ + CMP + Diisoheptadecanoylphosphatidylserine  (cytosol)
   Genes: kb|g.84.peg.1436

93. isoheptadecanoyl-phosphatidylserine decarboxylase, EC 4.1.1.65
   2 H+ + Diisoheptadecanoylphosphatidylserine <=> CO2 + Diisoheptadecanoylphosphatidylethanolamine  (cytosol)
   Genes: kb|g.84.peg.1967

94. isoheptadecanoyl-glycerol-3-phosphate O-acyltransferase, EC 2.3.1.15
   Glycerol-3-phosphate + fa11coa => CoA + 1-isoheptadecanoyl-sn-glycerol 3-phosphate  (cytosol)
   Genes: (kb|g.84.peg.1433) and (kb|g.84.peg.1818)

95. 4-methyl-3-oxo-hexanoyl-ACP:NADP+ oxidoreductase, EC 1.1.1.0
   H+ + NADPH + 4-methyl-3-oxo-hexanoyl-ACP <=> NADP + 4-methyl-3-hydroxy-hexanoyl-ACP  (cytosol)
   Genes: kb|g.84.peg.1331 or kb|g.84.peg.302 or kb|g.84.peg.1899

96. 4-methyl-3-hydroxy-hexanoyl-ACP hydro-lyase, EC 4.2.1.0
   4-methyl-3-hydroxy-hexanoyl-ACP => H2O + 4-methyl-trans-hex-2-enoyl-ACP  (cytosol)
   Genes: unknown gene

97. 4-methyl-trans-hex-2-enoyl-ACP:NAD+ oxidoreductase (A-specific), EC 1.3.1.0
   H+ + NADH + 4-methyl-trans-hex-2-enoyl-ACP => NAD + 4-methyl-hexanoyl-ACP  (cytosol)
   Genes: kb|g.84.peg.1491

98. 4-methyl-hexanoyl-ACP:malonyl-[acyl-carrier-protein] C-acyltransferase (decarboxylating), EC 2.3.1.0
   H+ + Malonyl-acyl-carrierprotein- + 4-methyl-hexanoyl-ACP => CO2 + ACP + 6-methyl-3-oxo-octanoyl-ACP  (cytosol)
   Genes: (kb|g.84.peg.1158 or kb|g.84.peg.1369) and (kb|g.84.peg.1895)

99. 6-methyl-3-oxo-octanoyl-ACP:NADP+ oxidoreductase, EC 1.1.1.0
   H+ + NADPH + 6-methyl-3-oxo-octanoyl-ACP <=> NADP + 6-methyl-3-hydroxy-octanoyl-ACP  (cytosol)
   Genes: kb|g.84.peg.1331 or kb|g.84.peg.302 or kb|g.84.peg.1899

100. 6-methyl-3-hydroxy-octanoyl-ACP hydro-lyase, EC 4.2.1.0
   6-methyl-3-hydroxy-octanoyl-ACP => H2O + 6-methyl-trans-oct-2-enoyl-ACP  (cytosol)
   Genes: unknown gene

101. 6-methyl-trans-oct-2-enoyl-ACP:NAD+ oxidoreductase (A-specific), EC 1.3.1.0
   H+ + NADH + 6-methyl-trans-oct-2-enoyl-ACP => NAD + 6-methyl-octanoyl-ACP  (cytosol)
   Genes: kb|g.84.peg.1491

102. 6-methyl-octanoyl-ACP:malonyl-[acyl-carrier-protein] C-acyltransferase (decarboxylating), EC 2.3.1.0
   H+ + Malonyl-acyl-carrierprotein- + 6-methyl-octanoyl-ACP => CO2 + ACP + 8-methyl-3-oxo-decanoyl-ACP  (cytosol)
   Genes: (kb|g.84.peg.1158 or kb|g.84.peg.1369) and (kb|g.84.peg.1895)

103. 8-methyl-3-oxo-decanoyl-ACP:NADP+ oxidoreductase, EC 1.1.1.0
   H+ + NADPH + 8-methyl-3-oxo-decanoyl-ACP <=> NADP + 8-methyl-3-hydroxy-decanoyl-ACP  (cytosol)
   Genes: kb|g.84.peg.1331 or kb|g.84.peg.302 or kb|g.84.peg.1899

104. 8-methyl-3-hydroxy-decanoyl-ACP hydro-lyase, EC 4.2.1.0
   8-methyl-3-hydroxy-decanoyl-ACP => H2O + 8-methyl-trans-dec-2-enoyl-ACP  (cytosol)
   Genes: unknown gene

105. 8-methyl-trans-dec-2-enoyl-ACP:NAD+ oxidoreductase (A-specific), EC 1.3.1.0
   H+ + NADH + 8-methyl-trans-dec-2-enoyl-ACP => NAD + 8-methyl-decanoyl-ACP  (cytosol)
   Genes: kb|g.84.peg.1491

106. 8-methyl-decanoyl-ACP:malonyl-[acyl-carrier-protein] C-acyltransferase (decarboxylating), EC 2.3.1.0
   H+ + Malonyl-acyl-carrierprotein- + 8-methyl-decanoyl-ACP => CO2 + ACP + 10-methyl-3-oxo-dodecanoyl-ACP  (cytosol)
   Genes: (kb|g.84.peg.1158 or kb|g.84.peg.1369) and (kb|g.84.peg.1895)

107. 10-methyl-3-oxo-dodecanoyl-ACP:NADP+ oxidoreductase, EC 1.1.1.0
   H+ + NADPH + 10-methyl-3-oxo-dodecanoyl-ACP <=> NADP + 10-methyl-3-hydroxy-dodecanoyl-ACP  (cytosol)
   Genes: kb|g.84.peg.1331 or kb|g.84.peg.302 or kb|g.84.peg.1899

108. 10-methyl-3-hydroxy-dodecanoyl-ACP hydro-lyase, EC 4.2.1.0
   10-methyl-3-hydroxy-dodecanoyl-ACP => H2O + 10-methyl-trans-dodec-2-enoyl-ACP  (cytosol)
   Genes: unknown gene

109. 10-methyl-trans-dodec-2-enoyl-ACP:NAD+ oxidoreductase (A-specific), EC 1.3.1.0
   H+ + NADH + 10-methyl-trans-dodec-2-enoyl-ACP => NAD + 10-methyl-dodecanoyl-ACP  (cytosol)
   Genes: kb|g.84.peg.1491

110. 10-methyl-dodecanoyl-ACP:malonyl-[acyl-carrier-protein] C-acyltransferase (decarboxylating), EC 2.3.1.0
   H+ + Malonyl-acyl-carrierprotein- + 10-methyl-dodecanoyl-ACP => CO2 + ACP + 12-methyl-3-oxo-tetra-decanoyl-ACP  (cytosol)
   Genes: (kb|g.84.peg.1158 or kb|g.84.peg.1369) and (kb|g.84.peg.1895)

111. 12-methyl-3-oxo-tetra-decanoyl-ACP:NADP+ oxidoreductase, EC 1.1.1.0
   H+ + NADPH + 12-methyl-3-oxo-tetra-decanoyl-ACP <=> NADP + 12-methyl-3-hydroxy-tetra-decanoyl-ACP  (cytosol)
   Genes: kb|g.84.peg.1331 or kb|g.84.peg.302 or kb|g.84.peg.1899

112. 12-methyl-3-hydroxy-tetra-decanoyl-ACP hydro-lyase, EC 4.2.1.0
   12-methyl-3-hydroxy-tetra-decanoyl-ACP => H2O + 12-methyl-trans-tetra-dec-2-enoyl-ACP  (cytosol)
   Genes: unknown gene

113. 12-methyl-trans-tetra-dec-2-enoyl-ACP:NAD+ oxidoreductase (A-specific), EC 1.3.1.0
   H+ + NADH + 12-methyl-trans-tetra-dec-2-enoyl-ACP => NAD + 12-methyl-tetra-decanoyl-ACP  (cytosol)
   Genes: kb|g.84.peg.1491

114. 12-methyl-tetra-decanoyl-ACP:malonyl-[acyl-carrier-protein] C-acyltransferase (decarboxylating), EC 2.3.1.0
   H+ + Malonyl-acyl-carrierprotein- + 12-methyl-tetra-decanoyl-ACP => CO2 + ACP + 14-methyl-3-oxo-hexa-decanoyl-ACP  (cytosol)
   Genes: (kb|g.84.peg.1158 or kb|g.84.peg.1369) and (kb|g.84.peg.1895)

115. 14-methyl-3-oxo-hexa-decanoyl-ACP:NADP+ oxidoreductase, EC 1.1.1.0
   H+ + NADPH + 14-methyl-3-oxo-hexa-decanoyl-ACP <=> NADP + 14-methyl-3-hydroxy-hexa-decanoyl-ACP  (cytosol)
   Genes: kb|g.84.peg.1331 or kb|g.84.peg.302 or kb|g.84.peg.1899

116. 14-methyl-3-hydroxy-hexa-decanoyl-ACP hydro-lyase, EC 4.2.1.0
   14-methyl-3-hydroxy-hexa-decanoyl-ACP => H2O + 14-methyl-trans-hexa-dec-2-enoyl-ACP  (cytosol)
   Genes: unknown gene

117. 14-methyl-trans-hexa-dec-2-enoyl-ACP:NAD+ oxidoreductase (A-specific), EC 1.3.1.0
   H+ + NADH + 14-methyl-trans-hexa-dec-2-enoyl-ACP => NAD + 14-methyl-hexa-decanoyl-ACP  (cytosol)
   Genes: kb|g.84.peg.1491

118. 5-methyl-3-oxo-hexanoyl-ACP:NADP+ oxidoreductase, EC 1.1.1.0
   H+ + NADPH + 5-methyl-3-oxo-hexanoyl-ACP <=> NADP + 5-methyl-3-hydroxy-hexanoyl-ACP  (cytosol)
   Genes: kb|g.84.peg.1331 or kb|g.84.peg.302 or kb|g.84.peg.1899

119. 5-methyl-3-hydroxy-hexanoyl-ACP hydro-lyase, EC 4.2.1.0
   5-methyl-3-hydroxy-hexanoyl-ACP => H2O + 5-methyl-trans-hex-2-enoyl-ACP  (cytosol)
   Genes: unknown gene

120. 5-methyl-trans-hex-2-enoyl-ACP:NAD+ oxidoreductase (A-specific), EC 1.3.1.0
   H+ + NADH + 5-methyl-trans-hex-2-enoyl-ACP => NAD + 5-methyl-hexanoyl-ACP  (cytosol)
   Genes: kb|g.84.peg.1491

121. 5-methyl-hexanoyl-ACP:malonyl-[acyl-carrier-protein] C-acyltransferase (decarboxylating), EC 2.3.1.0
   H+ + Malonyl-acyl-carrierprotein- + 5-methyl-hexanoyl-ACP => CO2 + ACP + 7-methyl-3-oxo-octanoyl-ACP  (cytosol)
   Genes: (kb|g.84.peg.1158 or kb|g.84.peg.1369) and (kb|g.84.peg.1895)